Purine metabolism in Thermococcus onnurineus (strain NA1)
Subsystem of Path2Models BMID000000140917, a genome-scale metabolic model of Thermococcus onnurineus (strain NA1). It holds 58 reactions and 106 genes.
The model assigns no subsystems; reactions are grouped by the KEGG pathway of their KEGG reaction, so a group may be only a fragment of its pathway. Arrows are two-way because the pipeline did not curate directions.

1. ATP:pyruvate 2-O-phosphotransferase (MNXR4545_i), EC 2.7.1.40
   pyruvate + ATP ⇌ H(+) + ADP + phosphoenolpyruvate  (intracellular)
   Genes: pyk [TON_0785] or ndk [TON_0951] or ppsA [TON_0311] or MetaCyc_GC7X_813_MONOMER
   KEGG R00200

2. GTP:pyruvate 2-O-phosphotransferase (MNXR59149_i), EC 2.7.1.40
   H(+) + pyruvate + GTP ⇌ H(+) + GDP(2-) + phosphoenolpyruvate  (intracellular)
   Genes: pyk [TON_0785] or ndk [TON_0951]
   KEGG R00430

3. 2'-Deoxyguanosine 5'-diphosphate:oxidized-thioredoxin 2'-oxidoreductase (MNXR55888_i), EC 1.17.4.1
   thioredoxin + GDP(2-) ⇌ thioredoxin disulfide + H2O + dGDP  (intracellular)
   Genes: TON_RS09245 [TON_1816] or MetaCyc_GC7X_1866_MONOMER
   KEGG R02019

4. ATP:dGDP phosphotransferase (MNXR55762_i), EC 2.7.4.6
   H(+) + ATP + dGDP ⇌ dGTP(3-) + ADP  (intracellular)
   Genes: ndk [TON_0951] or pyk [TON_0785] or MetaCyc_GC7X_979_MONOMER
   KEGG R01857

5. 2'-Deoxyguanosine 5'-triphosphate:oxydized-thioredoxin 2'-oxidoreductase (MNXR4647_i), EC 1.17.4.2
   thioredoxin + GTP ⇌ thioredoxin disulfide + H2O + dGTP(3-)  (intracellular)
   Genes: TON_RS09545 [TON_1870]
   KEGG R02020

6. Deoxyguanosine 5'-triphosphate:DNA deoxynucleotidyltransferase (DNA-directed) (MNXR14583_i), EC 2.7.7.7
   diphosphate(3-) + DNA ⇌ dGTP(3-) + DNA  (intracellular)
   Genes: pol [TON_0001] or TON_RS08380 [TON_1642] or TON_RS08385 [TON_1643] or priL [TON_1778]
   KEGG R00376

7. 2'-Deoxyguanosine 5'-triphosphate diphosphohydrolase (MNXR3894_i), EC 3.5.4.25, 3.6.1.-, 3.6.1.19, 3.6.1.23, 3.6.1.55, 3.6.1.56
   H2O + dGTP(3-) ⇌ H(+) + diphosphate(3-) + dGMP(2-)  (intracellular)
   Genes: TON_RS08250 [TON_1616]
   KEGG R01855

8. 2'-Deoxyguanosine 5'-monophosphate phosphohydrolase (MNXR3881_i), EC 3.1.3.2, 3.1.3.31, 3.1.3.5, 3.1.3.6, 3.6.1.11
   H2O + dGMP(2-) ⇌ 2'-deoxyguanosine + phosphate  (intracellular)
   Genes: surE [TON_0590]
   KEGG R01968

9. ATP:deoxyguanosine 5'-phosphotransferase (MNXR1527_i), EC 2.7.1.113, 2.7.1.74
   H(+) + dGMP(2-) + ADP ⇌ ATP + 2'-deoxyguanosine  (intracellular)
   Genes: surE [TON_0590]
   KEGG R01967

10. ATP diphosphate-lyase (cyclizing; 3',5'-cyclic-AMP-forming) (MNXR485_i), EC 4.6.1.1
   ATP ⇌ diphosphate(3-) + 3',5'-cyclic AMP(1-)  (intracellular)
   Genes: cyaB [TON_0366] or cyaB [TON_0663] or MetaCyc_GC7X_687_MONOMER
   KEGG R00089

11. ATP:polynucleotide adenylyltransferase (MNXR59150_i), EC 2.7.7.19, 2.7.7.48, 2.7.7.6
   ATP + A 3'-phosphopolynucleotide ⇌ diphosphate(3-) + A 3'-phosphopolynucleotide  (intracellular)
   Genes: TON_RS00535 [TON_0105] or TON_RS00560 [TON_0109] or TON_RS00570 [TON_0110] or TON_RS01145 [TON_0216] or TON_RS01150 [TON_0217] or TON_RS01155 [TON_0218] or rpoA2 [TON_0219] or TON_RS01985 [TON_0379] or TON_RS02125 [TON_0407] or TON_RS02360 [TON_0454] or spt4 [TON_1912] or TON_RS09755 [TON_1913] or TON_RS04230 [TON_0824]
   KEGG R00435

12. GTP:RNA guanylyltransferase (DNA-directed) (MNXR59156_i), EC 2.7.7.48, 2.7.7.6
   A 3'-phosphopolynucleotide + GTP ⇌ diphosphate(3-) + A 3'-phosphopolynucleotide  (intracellular)
   Genes: TON_RS00535 [TON_0105] or TON_RS00560 [TON_0109] or TON_RS00570 [TON_0110] or TON_RS01145 [TON_0216] or TON_RS01150 [TON_0217] or TON_RS01155 [TON_0218] or rpoA2 [TON_0219] or TON_RS01985 [TON_0379] or TON_RS02125 [TON_0407] or TON_RS02360 [TON_0454] or spt4 [TON_1912] or TON_RS09755 [TON_1913] or TON_RS04230 [TON_0824]
   KEGG R00441

13. Deoxyadenosine 5'-triphosphate:DNA deoxynucleotidyltransferase (DNA-directed) (MNXR14582_i), EC 2.7.7.7
   diphosphate(3-) + DNA ⇌ dATP + DNA  (intracellular)
   Genes: pol [TON_0001] or TON_RS08380 [TON_1642] or TON_RS08385 [TON_1643] or priL [TON_1778]
   KEGG R00375

14. 2'-Deoxyadenosine 5'-triphosphate:oxydized-thioredoxin 2'-oxidoreductase (MNXR4645_i), EC 1.17.4.2
   thioredoxin + ATP ⇌ thioredoxin disulfide + H2O + dATP  (intracellular)
   Genes: TON_RS09545 [TON_1870]
   KEGG R02014

15. ATP:dADP phosphotransferase (MNXR55765_i), EC 2.7.4.6
   ATP + dADP ⇌ dATP + ADP  (intracellular)
   Genes: ndk [TON_0951] or pyk [TON_0785] or MetaCyc_GC7X_979_MONOMER
   KEGG R01137

16. dATP:pyruvate 2-O-phosphotransferase (MNXR59224_i), EC 2.7.1.40
   pyruvate + dATP ⇌ H(+) + dADP + phosphoenolpyruvate  (intracellular)
   Genes: pyk [TON_0785] or ndk [TON_0951]
   KEGG R01138

17. 2'-Deoxyadenosine 5'-diphosphate:oxidized-thioredoxin 2'-oxidoreductase (MNXR55886_i), EC 1.17.4.1
   thioredoxin + ADP ⇌ thioredoxin disulfide + H2O + dADP  (intracellular)
   Genes: TON_RS09245 [TON_1816] or MetaCyc_GC7X_1866_MONOMER
   KEGG R02017

18. ATP:dAMP phosphotransferase (MNXR55198_i), EC 2.7.4.11, 2.7.4.3
   dADP + ADP ⇌ ATP + dAMP  (intracellular)
   Genes: TON_RS00455 [TON_0090] or TON_RS00855 [TON_0163] or TON_RS04010 [TON_0780]
   KEGG R01547

19. 2'-Deoxyadenosine 5'-monophosphate phosphohydrolase (MNXR3879_i), EC 3.1.3.5
   H2O + dAMP ⇌ 2'-deoxyadenosine + phosphate  (intracellular)
   Genes: surE [TON_0590]
   KEGG R02088

20. ATP:deoxyadenosine 5'-phosphotransferase (MNXR1405_i), EC 2.7.1.74, 2.7.1.76
   H(+) + dAMP + ADP ⇌ ATP + 2'-deoxyadenosine  (intracellular)
   Genes: surE [TON_0590]
   KEGG R02089

21. dGTP:pyruvate 2-O-phosphotransferase (MNXR59293_i), EC 2.7.1.40
   pyruvate + dGTP(3-) ⇌ H(+) + dGDP + phosphoenolpyruvate  (intracellular)
   Genes: pyk [TON_0785] or ndk [TON_0951]
   KEGG R01858

22. AMP:diphosphate phospho-D-ribosyltransferase (MNXR54984_i), EC 2.4.2.7, 2.4.2.8
   adenine + 5-phosphoribosyl diphosphate ⇌ diphosphate(3-) + AMP  (intracellular)
   Genes: TON_RS00630 [TON_0120] or MetaCyc_GC7X_127_MONOMER
   KEGG R00190

23. Xanthosine-5'-phosphate:ammonia ligase (AMP-forming) (MNXR2788_i), EC 6.3.4.1, 6.3.5.2
   2 H(+) + diphosphate(3-) + GMP(3-) + AMP ⇌ NH4(+) + 5'-xanthylate(2-) + ATP  (intracellular)
   Genes: guaA [TON_1893] or TON_RS09660 [TON_1894] or MetaCyc_GC7X_1946_MONOMER or MetaCyc_GC7X_1947_MONOMER
   KEGG R01230

24. ATP:carbamate phosphotransferase (MNXR1064_i), EC 2.7.2.2
   2 H(+) + carbamoyl phosphate(2-) + ADP ⇌ CO(2) + NH4(+) + ATP  (intracellular)
   Genes: arcC [TON_1502] or MetaCyc_GC7X_1548_MONOMER
   KEGG R00150

25. IMP:NAD+ oxidoreductase (MNXR3100_i), EC 1.1.1.205
   H(+) + NADH(2-) + 5'-xanthylate(2-) ⇌ IMP(2-) + H2O + NAD(+)  (intracellular)
   Genes: guaB [TON_1884] or MetaCyc_GC7X_1937_MONOMER
   KEGG R01130

26. IMP:L-aspartate ligase (GDP-forming) (MNXR54990_i), EC 6.3.4.4
   H(+) + IMP(2-) + L-aspartate(1-) + GTP ⇌ 2 H(+) + GDP(2-) + N(6)-(1,2-dicarboxylatoethyl)-AMP(4-) + phosphate  (intracellular)
   Genes: TON_RS04660 [TON_0911] or MetaCyc_GC7X_939_MONOMER
   KEGG R01135

27. N6-(1,2-dicarboxyethyl)AMP AMP-lyase (fumarate-forming) (MNXR514_i), EC 4.3.2.2
   AMP + fumarate(2-) ⇌ N(6)-(1,2-dicarboxylatoethyl)-AMP(4-)  (intracellular)
   Genes: purB [TON_0929] or MetaCyc_GC7X_957_MONOMER
   KEGG R01083

28. ATP:GDP phosphotransferase (MNXR55757_i), EC 2.7.4.6, 2.7.4.8
   H(+) + GTP + ADP ⇌ ATP + GDP(2-)  (intracellular)
   Genes: ndk [TON_0951] or pyk [TON_0785] or MetaCyc_GC7X_979_MONOMER
   KEGG R00330

29. GTP phosphohydrolase (MNXR55786_i), EC 3.6.1.15, 3.6.1.3, 3.6.1.5, 3.6.5.-, 3.6.5.1, 3.6.5.2, 3.6.5.3, 3.6.5.4, 3.6.5.5, 3.6.5.6, 3.6.5.n1
   H(+) + H2O + GTP ⇌ H(+) + GDP(2-) + phosphate  (intracellular)
   Genes: MetaCyc_GC7X_375_MONOMER or MetaCyc_GC7X_1114_MONOMER or MetaCyc_GC7X_1319_MONOMER or MetaCyc_GC7X_1722_MONOMER or MetaCyc_GC7X_615_MONOMER
   KEGG R00335

30. Inosine 5'-monophosphate phosphohydrolase (MNXR3873_i), EC 3.1.3.1, 3.1.3.31, 3.1.3.5
   inosine + phosphate ⇌ IMP(2-) + H2O  (intracellular)
   Genes: surE [TON_0590]
   KEGG R01126

31. Inosine 5'-triphosphate pyrophosphohydrolase (MNXR3904_i), EC 3.6.1.-, 3.6.1.19, 3.6.1.8
   H2O + ITP(3-) ⇌ H(+) + diphosphate(3-) + IMP(2-)  (intracellular)
   Genes: TON_RS08250 [TON_1616]
   KEGG R00720

32. IMP:diphosphate phospho-D-ribosyltransferase (MNXR55640_i), EC 2.4.2.8
   hypoxanthine + 5-phosphoribosyl diphosphate ⇌ diphosphate(3-) + IMP(2-)  (intracellular)
   Genes: MetaCyc_GC7X_624_MONOMER or MetaCyc_GC7X_1865_MONOMER
   KEGG R01132

33. Xanthosine-5'-phosphate:L-glutamine amido-ligase (AMP-forming) (MNXR32727_i), EC 6.3.4.1, 6.3.5.2
   H2O + 5'-xanthylate(2-) + ATP + L-glutamine zwitterion ⇌ 2 H(+) + diphosphate(3-) + GMP(3-) + AMP + L-glutamate  (intracellular)
   Genes: guaA [TON_1893] or TON_RS09660 [TON_1894] or MetaCyc_GC7X_766_MONOMER or MetaCyc_GC7X_1330_MONOMER or MetaCyc_GC7X_1944_MONOMER or MetaCyc_GC7X_1946_MONOMER or MetaCyc_GC7X_1947_MONOMER
   KEGG R01231

34. Guanosine 5'-monophosphate phosphohydrolase (MNXR3882_i), EC 3.1.3.1, 3.1.3.2, 3.1.3.25, 3.1.3.31, 3.1.3.5, 3.1.3.6, 3.6.1.11
   guanosine + phosphate ⇌ GMP(3-) + H2O  (intracellular)
   Genes: surE [TON_0590]
   KEGG R01227

35. GTP diphosphohydrolase (diphosphate-forming) (MNXR3897_i), EC 3.5.4.25, 3.6.1.19, 3.6.1.55, 3.6.1.8, 3.6.1.9
   H2O + GTP ⇌ H(+) + diphosphate(3-) + GMP(3-)  (intracellular)
   Genes: TON_RS08250 [TON_1616]
   KEGG R00426

36. GMP:diphosphate 5-phospho-alpha-D-ribosyltransferase (MNXR55611_i), EC 2.4.2.22, 2.4.2.7, 2.4.2.8
   guanine + 5-phosphoribosyl diphosphate ⇌ diphosphate(3-) + GMP(3-)  (intracellular)
   Genes: TON_RS00630 [TON_0120] or MetaCyc_GC7X_624_MONOMER or MetaCyc_GC7X_1865_MONOMER
   KEGG R01229

37. ATP:sulfate adenylyltransferase (MNXR4764_i), EC 2.7.7.4
   H(+) + ATP + sulfate ⇌ diphosphate(3-) + adenosine 5'-phosphosulfate  (intracellular)
   Genes: sat [TON_1707] or MetaCyc_GC7X_1757_MONOMER
   KEGG R00529

38. ATP:adenylylsulfate 3'-phosphotransferase (MNXR513_i), EC 2.7.1.25
   H(+) + 3'-phosphoadenosine-5'-phosphosulfate + ADP ⇌ adenosine 5'-phosphosulfate + ATP  (intracellular)
   Genes: cysC [TON_1704]
   KEGG R00509

39. XTP pyrophosphohydrolase (MNXR3896_i), EC 3.6.1.-, 3.6.1.19
   H(+) + diphosphate(3-) + 5'-xanthylate(2-) ⇌ XTP(3-) + H2O  (intracellular)
   Genes: TON_RS08250 [TON_1616]
   KEGG R02720

40. 2'-Deoxyinosine-5'-triphosphate pyrophosphohydrolase (MNXR55792_i), EC 3.6.1.-, 3.6.1.19
   dITP + H2O ⇌ H(+) + diphosphate(3-) + dIMP  (intracellular)
   Genes: TON_RS08250 [TON_1616]
   KEGG R03531

41. GTP diphosphate-lyase (cyclizing; 3',5'-cyclic-GMP-forming) (MNXR2843_i), EC 4.6.1.1, 4.6.1.2
   diphosphate(3-) + 3',5'-cyclic GMP(1-) ⇌ GTP  (intracellular)
   Genes: cyaB [TON_0366] or cyaB [TON_0663] or MetaCyc_GC7X_1460_MONOMER
   KEGG R00434

42. 1-(5'-Phosphoribosyl)-5-amino-4-imidazolecarboxamide:pyrophosphate phosphoribosyltransferase (MNXR54985_i), EC 2.4.2.7
   5-phosphoribosyl diphosphate + 5-amino-4-imidazolecarboxyamide ⇌ diphosphate(3-) + 5-amino-1-(5-phospho-D-ribosyl)imidazole-4-carboxamide(2-)  (intracellular)
   Genes: TON_RS00630 [TON_0120]
   KEGG R04378

43. 1-(5'-Phosphoribosyl)-5-amino-4-(N-succinocarboxamide)-imidazole AMP-lyase (MNXR515_i), EC 4.3.2.2
   (2S)-2-[5-amino-1-(5-O-phosphonato-beta-D-ribosyl)imidazole-4-carboxamido]succinate ⇌ 5-amino-1-(5-phospho-D-ribosyl)imidazole-4-carboxamide(2-) + fumarate(2-)  (intracellular)
   Genes: purB [TON_0929] or MetaCyc_GC7X_957_MONOMER
   KEGG R04559

44. XMP:pyrophosphate phosphoribosyltransferase (MNXR56050_i), EC 2.4.2.22, 2.4.2.8
   9H-xanthine + 5-phosphoribosyl diphosphate ⇌ diphosphate(3-) + 5'-xanthylate(2-)  (intracellular)
   Genes: MetaCyc_GC7X_624_MONOMER or MetaCyc_GC7X_1865_MONOMER
   KEGG R02142

45. Xanthosine 5'-phosphate phosphohydrolase (MNXR3872_i), EC 3.1.3.5
   H2O + 5'-xanthylate(2-) ⇌ xanthosine + phosphate  (intracellular)
   Genes: surE [TON_0590]
   KEGG R02719

46. Xanthosine:orthophosphate ribosyltransferase (MNXR4528_i), EC 2.4.2.-, 2.4.2.1
   9H-xanthine + alpha-D-ribose 1-phosphate(2-) ⇌ xanthosine + phosphate  (intracellular)
   Genes: MetaCyc_GC7X_135_MONOMER
   KEGG R02297

47. ATP:D-ribose-5-phosphate diphosphotransferase (MNXR55861_i), EC 2.7.6.1
   H(+) + AMP + 5-phosphoribosyl diphosphate ⇌ ATP + D-ribose 5-phosphate  (intracellular)
   Genes: TON_RS07150 [TON_1403] or MetaCyc_GC7X_1447_MONOMER
   KEGG R01049

48. D-Ribose 1,5-phosphomutase (MNXR55844_i), EC 5.4.2.2, 5.4.2.7
   alpha-D-ribose 1-phosphate(2-) ⇌ D-ribose 5-phosphate  (intracellular)
   Genes: glmM [TON_0244] or MetaCyc_GC7X_1839_MONOMER
   KEGG R01057

49. ADP-ribose ribophosphohydrolase (MNXR54983_i), EC 3.6.1.-, 3.6.1.13, 3.6.1.21, 3.6.1.53
   H2O + ADP-D-ribose ⇌ 2 H(+) + AMP + D-ribose 5-phosphate  (intracellular)
   Genes: MetaCyc_GC7X_1273_MONOMER
   KEGG R01054

50. ATP:ADP phosphatransferase (MNXR883_i), EC 2.4.2.12, 2.7.4.6, 3.6.4.10
   ATP + ADP ⇌ ATP + ADP  (intracellular)
   Genes: ndk [TON_0951] or pyk [TON_0785]
   KEGG R00124

51. ATP:AMP phosphotransferase (MNXR479_i), EC 2.7.4.3
   AMP + ATP ⇌ 2 ADP  (intracellular)
   Genes: TON_RS00455 [TON_0090] or TON_RS00855 [TON_0163] or TON_RS04010 [TON_0780] or MetaCyc_GC7X_92_MONOMER or MetaCyc_GC7X_808_MONOMER
   KEGG R00127

52. ATP:IDP phosphotransferase (MNXR55766_i), EC 2.7.4.6
   H(+) + ATP + IDP ⇌ ITP(3-) + ADP  (intracellular)
   Genes: ndk [TON_0951]
   KEGG R00722

53. ATP:dIDP phosphotransferase (MNXR55758_i), EC 2.7.4.6
   dIDP + ATP ⇌ dITP + ADP  (intracellular)
   Genes: ndk [TON_0951]
   KEGG R03530

54. ATP phosphohydrolase (MNXR892_i), EC 3.6.3.6
   H2O + ATP ⇌ H(+) + ADP + phosphate  (intracellular)
   Genes: TON_RS04765 [TON_0933] or TON_RS08900 [TON_1746] or TON_RS08905 [TON_1747] or TON_RS08910 [TON_1748] or TON_RS08915 [TON_1749] or TON_RS08920 [TON_1750] or TON_RS08925 [TON_1751] or TON_RS08930 [TON_1752] or TON_RS08935 [TON_1753] or TON_RS08940 [TON_1754] or MetaCyc_GC7X_413_MONOMER or MetaCyc_GC7X_1935_MONOMER or MetaCyc_GC7X_733_MONOMER or MetaCyc_GC7X_1930_MONOMER or MetaCyc_GC7X_60_MONOMER or MetaCyc_GC7X_418_MONOMER or MetaCyc_GC7X_635_MONOMER or MetaCyc_GC7X_678_MONOMER or MetaCyc_GC7X_708_MONOMER or MetaCyc_GC7X_726_MONOMER or MetaCyc_GC7X_828_MONOMER or MetaCyc_GC7X_917_MONOMER or MetaCyc_GC7X_997_MONOMER or MetaCyc_GC7X_1091_MONOMER or MetaCyc_GC7X_1112_MONOMER or MetaCyc_GC7X_1113_MONOMER or MetaCyc_GC7X_1288_MONOMER or MetaCyc_GC7X_1528_MONOMER or MetaCyc_GC7X_1649_MONOMER or MetaCyc_GC7X_1742_MONOMER or MetaCyc_GC7X_1767_MONOMER or MetaCyc_GC7X_1808_MONOMER or MetaCyc_GC7X_1817_MONOMER or MetaCyc_GC7X_1818_MONOMER or MetaCyc_GC7X_1829_MONOMER
   KEGG R00086

55. ATP:adenosine 5'-phosphotransferase (MNXR486_i), EC 2.7.1.20, 2.7.1.74
   H(+) + AMP + ADP ⇌ adenosine + ATP  (intracellular)
   Genes: surE [TON_0590]
   KEGG R00185

56. Adenosine 5'-monophosphate phosphohydrolase (MNXR3880_i), EC 3.1.3.1, 3.1.3.2, 3.1.3.31, 3.1.3.5, 3.1.3.6, 3.6.1.11, 3.6.1.5, 3.6.1.9
   adenosine + phosphate ⇌ AMP + H2O  (intracellular)
   Genes: surE [TON_0590]
   KEGG R00183

57. Adenosine:phosphate alpha-D-ribosyltransferase (MNXR4522_i), EC 2.4.2.1, 2.4.2.28
   adenosine + phosphate ⇌ adenine + alpha-D-ribose 1-phosphate(2-)  (intracellular)
   Genes: MetaCyc_GC7X_140_MONOMER
   KEGG R01561

58. P1,P3-bis(5'-adenosyl)-triphosphate adenylohydrolase (MNXR7026_i), EC 3.6.1.29
   H2O + P(1),P(3)-bis(5'-adenosyl) triphosphate(4-) ⇌ 2 H(+) + AMP + ADP  (intracellular)
   Genes: MetaCyc_GC7X_26_MONOMER or MetaCyc_GC7X_461_MONOMER
   KEGG R00187